Generated by homology with MetaCyc database (JunGeng/Microbiota-D3): TCA cycle V (2-oxoglutarate:ferredoxin oxidoreductase)
Organism: Clostridiales bacterium
4 reactions and 8 genes.

reaction | equation | compartment | EC | gene rule | PMID
fumarase;fumarate hydratase;fumarase C;fumarase A;fumarase B | (S)-malate <-> fumarate + H2O | system | 4.2.1.2 | WP_040381899.1 | -
citrate synthase | acetyl-CoA + oxaloacetate + H2O -> citrate + CoA + H+ | system | 2.3.3.16, 2.3.3.1 | WP_008725922.1 or WP_025487043.1 | -
isocitrate dehydrogenase;NADP-dependent isocitrate dehydrogenase;NADP+-dependent isocitrate dehydrogenase | NADP+ + D-threo-isocitrate <-> 2-oxoglutarate + CO2 + NADPH | system | 1.1.1.42 | WP_008716863.1 | -
2-oxoglutarate synthase;2-oxoglutarate:acceptor oxidoreductase;2-oxoglutarate:ferredoxin oxidoreductase | 2-oxoglutarate + CoA + 2 Oxidized-ferredoxins <-> CO2 + H+ + 2 Reduced-ferredoxins + succinyl-CoA | system | 1.2.7.3 | WP_008717408.1 or WP_008721915.1 or WP_025483016.1 or WP_025486727.1 | -